Proline, 4-hydroxyproline uptake and utilization in Staphylococcus aureus subsp. aureus MRSA252
Subsystem of Staphylococcus_aureus_subsp._aureus_MRSA252_SEED_model (yw595/SEED), a genome-scale metabolic model of Staphylococcus aureus subsp. aureus MRSA252. It holds 3 reactions and 2 genes.

reaction | equation | compartment | EC | gene rule | PMID
L-Glutamate 5-semialdehyde:NAD+ oxidoreductase | H2O + NAD + L-Glutamate5-semialdehyde <-> NADH + L-Glutamate + 2 H+ | cytosol | 1.5.1.12 | peg.2496 | -
Proline dehydrogenase | FAD + L-Proline <-> FADH2 + 1-Pyrroline-5-carboxylate | cytosol | 1.5.99.8 | peg.1752 | -
trans-4-Hydroxy-L-proline:NAD+ oxidoreductase | FAD + trans-4-Hydroxy-L-proline <-> FADH2 + 3-Hydroxy-L-1-pyrroline-5-carboxylate | cytosol | 1.5.1.12 | peg.1752 | -

Genes: peg.2496, peg.1752